Glycerophospholipid metabolism in Francisella tularensis subsp. mediasiatica (strain FSC147)
Subsystem of Path2Models BMID000000140947, a genome-scale metabolic model of Francisella tularensis subsp. mediasiatica (strain FSC147). It holds 18 reactions and 15 genes.
The model assigns no subsystems; reactions are grouped by the KEGG pathway of their KEGG reaction, so a group may be only a fragment of its pathway. Arrows are two-way because the pipeline did not curate directions.

reaction | equation | compartment | EC | gene rule | PMID
CDP-diacylglycerol:L-serine 3-phosphatidyltransferase | H(+) + CMP + 3-sn-phosphatidyl-L-serine ⇌ a CDP-diacylglycerol + L-serine | intracellular | 2.7.8.8 | FTM_0427 | -
CDP-diacylglycerol:choline O-phosphatidyltransferase | H(+) + a 1,2-diacyl-sn-glycero-3-phosphocholine + CMP ⇌ a CDP-diacylglycerol + choline | intracellular | 2.7.8.24 | FTM_0336 | -
CTP:phosphatidate cytidyltransferase | H(+) + diphosphate(3-) + a CDP-diacylglycerol ⇌ H(+) + a 1,2-diacylglycerol-3-phosphate + CTP(3-) | intracellular | 2.7.7.41 | FTM_1534 | -
acyl-CoA:1-acyl-sn-glycerol-3-phosphate 2-O-acyltransferase | a 1,2-diacylglycerol-3-phosphate + CoA ⇌ 1-acyl-sn-glycerol 3-phosphate + acyl-CoA | intracellular | 2.3.1.51 | FTM_0067 or FTM_0068 | -
acyl-CoA:sn-glycerol-3-phosphate 1-O-acyltransferase | CoA + 1-acyl-sn-glycerol 3-phosphate ⇌ acyl-CoA + sn-glycerol 3-phosphate(2-) | intracellular | 2.3.1.15 | FTM_0651 or FTM_1291 | -
Phosphatidylglycerol cholinephosphohydrolase | H2O + sn-glycerol 3-phosphate(2-) ⇌ H(+) + 1,2-diacyl-sn-glycerol + sn-glycerol 3-phosphate(2-) | intracellular | 3.1.4.3 | FTM_1599 | -
Phosphatidylcholine cholinephosphohydrolase | H(+) + choline phosphate + 1,2-diacyl-sn-glycerol ⇌ a 1,2-diacyl-sn-glycero-3-phosphocholine + H2O | intracellular | 3.1.4.3 | FTM_1599 | -
Phosphatidylethanolamine ethanolaminephosphohydrolase | H2O + sn-glycero-3-phosphoethanolamine zwitterion ⇌ phosphoethanolamine + 1,2-diacyl-sn-glycerol | intracellular | 3.1.4.3 | FTM_1599 | -
sn-Glycero-3-phosphoethanolamine glycerophosphohydrolase | H2O + sn-glycero-3-phosphoethanolamine zwitterion ⇌ H(+) + ethanolamine + sn-glycerol 3-phosphate(2-) | intracellular | 3.1.4.2, 3.1.4.46 | FTM_1300 or FTM_1357 | -
L-1-phosphatidylethanolamine:L-serine phosphatidyltransferase | ethanolamine + 3-sn-phosphatidyl-L-serine ⇌ sn-glycero-3-phosphoethanolamine zwitterion + L-serine | intracellular | 2.7.8.29 | FTM_0539 | -
Phsophatidyl-L-serine carboxy-lyase | H(+) + 3-sn-phosphatidyl-L-serine ⇌ CO(2) + sn-glycero-3-phosphoethanolamine zwitterion | intracellular | 4.1.1.65 | FTM_0539 | -
sn-Glycerol-3-phosphate:NAD+ 2-oxidoreductase | H(+) + NADH(2-) + glycerone phosphate ⇌ sn-glycerol 3-phosphate(2-) + NAD(+) | intracellular | 1.1.1.261, 1.1.1.8, 1.1.1.94 | FTM_0460 | -
sn-Glycerol-3-phosphate:NADP+ 2-oxidoreductase | H(+) + NADPH + glycerone phosphate ⇌ NADP(+) + sn-glycerol 3-phosphate(2-) | intracellular | 1.1.1.261, 1.1.1.94 | FTM_0460 | -
sn-Glycerol-3-phosphate:(acceptor) 2-oxidoreductase | H(+) + sn-glycerol 3-phosphate(2-) + FAD ⇌ H(+) + FADH2 + glycerone phosphate | intracellular | 1.1.5.3, 1.1.99.5 | FTM_0193 | -
sn-Glycero-3-phosphocholine glycerophosphohydrolase | H2O + L-alpha-glycerophosphocholine ⇌ H(+) + sn-glycerol 3-phosphate(2-) + choline | intracellular | 3.1.4.2, 3.1.4.46 | FTM_1300 or FTM_1357 | -
CDP-diacylglycerol:sn-glycerol-3-phosphate 3-phosphatidyltransferase | H(+) + CMP + 3-(3-sn-phosphatidyl)-sn-glycerol 1-phosphate ⇌ a CDP-diacylglycerol + sn-glycerol 3-phosphate(2-) | intracellular | 2.7.8.5 | FTM_1532 | -
CDP-diacylglycerol:phosphatidylglycerol 3-phosphatidyltransferase | H(+) + CMP + a cardiolipin ⇌ a CDP-diacylglycerol + sn-glycerol 3-phosphate(2-) | intracellular | 2.7.8.-, 2.7.8.5 | FTM_0952 | -
R07390 | alditol + a cardiolipin ⇌ 2 sn-glycerol 3-phosphate(2-) | intracellular | 2.7.8.- | FTM_0952 | -

Genes: FTM_0427, FTM_0067, FTM_0068, FTM_0651, FTM_1291, FTM_0336, FTM_1599, FTM_1300, FTM_1357, FTM_0460, FTM_0193, FTM_1534, FTM_0539, FTM_1532, FTM_0952